blankName (saracardoso/Metabolic_Models): Serotonin and melatonin biosynthesis
Organism: Homo sapiens
13 reactions and 29 genes.

- O2 + tetrahydrobiopterin + tryptophan -> 4alpha-hydroxytetrahydrobiopterin + 5-hydroxy-L-tryptophan in the cytosol. MAR04537 (EC 1.14.16.4), encoded by TPH1 or TPH2.
- 5-hydroxy-L-tryptophan + H+ -> CO2 + serotonin in the cytosol. MAR04545 (EC 4.1.1.28), encoded by DDC. PMID 11513473.
- acetyl-CoA + serotonin -> CoA + H+ + N-acetyl-serotonin in the cytosol. MAR04546 (EC 2.3.1.87), encoded by AANAT.
- N-acetyl-serotonin + SAM -> H+ + melatonin + SAH in the cytosol. MAR04547 (EC 2.1.1.4), encoded by ASMT.
- 6-hydroxymelatonin + H+ <-> hydroxide + melatonin in the cytosol. MAR04548 (EC 1.14.14.1), encoded by CYP1B1 or CYP1A1 or CYP1A2. PMID 12044950.
- hydroxide + melatonin -> melatonin radical in the cytosol. MAR04552, no gene assigned. PMID 12044950. Closed in the default model.
- melatonin + O2 -> formyl-N-acetyl-5-methoxykynurenamine in the cytosol. MAR04550 (EC 1.13.11.52), encoded by IDO1 or IDO2. PMID 12044950, 12044950.
- H2O + O2 + serotonin -> 5-hydroxyindoleacetaldehyde + H+ + H2O2 + NH3 in the cytosol. MAR04558 (EC 1.4.3.4), encoded by MAOB or MAOA. Closed in the default model.
- 5-hydroxyindoleacetaldehyde + H2O + NAD+ -> 5-hydroxyindoleacetate + 2 H+ + NADH in the cytosol. MAR04559 (EC 1.2.1.3), encoded by ALDH3A2 or ALDH2 or ALDH1B1 or ALDH9A1 or ALDH7A1. PMID 8155713, 8605195.
- 5-hydroxyindoleacetaldehyde + H2O + O2 -> 5-hydroxyindoleacetate + H+ + H2O2 in the cytosol. MAR04560 (EC 1.2.3.1), encoded by AOX1. PMID 11569919, 16143537. Closed in the default model.
- 5-hydroxyindoleacetaldehyde + H+ + NADPH <-> 5-hydroxytryptophol + NADP+ in the cytosol. MAR04561 (EC 1.1.1.1), encoded by ADHFE1 or ADH6 or ADH1A or ADH7 or ADH1B or ADH5 or ADH4 or ADH1C. PMID 10336614, 10336614, 10336614.
- 5-hydroxytryptophol + SAM -> 5-methoxytryptophol + H+ + SAH in the cytosol. MAR04563 (EC 2.1.1.6), encoded by COMT or LRRC51 or TOMT. PMID 7743212, 11821057.
- cyclic-3-hydroxymelatonin + H2O -> hydroxide + melatonin radical in the cytosol. MAR04553, no gene assigned. PMID 12044950. Closed in the default model.